Pathway: Biosynthesis of secondary metabolites - Metapseudomonas otitidis (part 3 of 3)
KEGG pathway poj01110
Organism: Metapseudomonas otitidis (Prokaryotes > Bacteria > other Gammaproteobacteria > Metapseudomonas)
Genes are placed on KEGG's reference pathway by orthology. The organism may not use every step.

[Further reactions]
- ADP <=> ATP. ATP + NDP <=> ADP + Nucleoside triphosphate (R00331, EC 2.7.4.6). Catalysed by nucleoside-diphosphate kinase: ndk (PtoMrB4_45480).
- L-Glutamate 5-semialdehyde <=> L-Glutamyl 5-phosphate. L-Glutamate 5-semialdehyde + Orthophosphate + NADP+ <=> L-Glutamyl 5-phosphate + NADPH + H+ (R03313, EC 1.2.1.41). Catalysed by glutamate-5-semialdehyde dehydrogenase: proA (PtoMrB4_09270).
- N-Acetyl-L-glutamate 5-semialdehyde <=> N-Acetyl-L-glutamate 5-phosphate. N-Acetyl-L-glutamate 5-semialdehyde + Orthophosphate + NADP+ <=> N-Acetyl-L-glutamate 5-phosphate + NADPH + H+ (R03443, EC 1.2.1.38). Catalysed by N-acetyl-gamma-glutamyl-phosphate reductase: argC (PtoMrB4_53680).
- L-Ornithine <=> Putrescine. L-Ornithine <=> Putrescine + CO2 (R00670, EC 4.1.1.17). Catalysed by ornithine decarboxylase: speC (PtoMrB4_11410).
- S-Adenosylmethioninamine + Putrescine <=> Spermidine. S-Adenosylmethioninamine + Putrescine <=> 5'-Methylthioadenosine + Spermidine (R01920, EC 2.5.1.16). Catalysed by spermidine synthase: speE (PtoMrB4_32320).
- sn-Glycerol 3-phosphate <=> Glycerone phosphate. sn-Glycerol 3-phosphate + NAD+ <=> Glycerone phosphate + NADH + H+ (R00842, EC 1.1.1.94). Catalysed by glycerol-3-phosphate dehydrogenase (NAD(P)+): gpsA (PtoMrB4_21980).
- sn-Glycerol 3-phosphate <=> Glycerone phosphate. sn-Glycerol 3-phosphate + NADP+ <=> Glycerone phosphate + NADPH + H+ (R00844, EC 1.1.1.94). Catalysed by glycerol-3-phosphate dehydrogenase (NAD(P)+): gpsA.
- sn-Glycerol 3-phosphate <=> Glycerone phosphate. sn-Glycerol 3-phosphate + FAD <=> Glycerone phosphate + FADH2 (R00848, EC 1.1.5.3). Catalysed by glycerol-3-phosphate dehydrogenase: PtoMrB4_17140, glpD (PtoMrB4_43900).
- sn-Glycerol 3-phosphate <=> 1-Acyl-sn-glycerol 3-phosphate. sn-Glycerol 3-phosphate + Acyl-CoA <=> 1-Acyl-sn-glycerol 3-phosphate + CoA (R00851, EC 2.3.1.15). Catalysed by glycerol-3-phosphate O-acyltransferase: plsB (PtoMrB4_14040).
- sn-Glycerol 3-phosphate <=> 1-Acyl-sn-glycerol 3-phosphate. Acyl phosphate + sn-Glycerol 3-phosphate <=> 1-Acyl-sn-glycerol 3-phosphate + Orthophosphate (R12241, EC 2.3.1.275). Catalysed by acyl phosphate:glycerol-3-phosphate acyltransferase: plsY (PtoMrB4_05920).
- D-Ribulose 5-phosphate <=> D-Xylulose 5-phosphate (R01529, EC 5.1.3.1). Catalysed by ribulose-phosphate 3-epimerase: rpe (PtoMrB4_06210).
- 2-Polyprenyl-6-methoxyphenol <=> 2-Polyprenyl-6-methoxy-1,4-benzoquinone. 2-Polyprenyl-6-methoxyphenol + Oxygen <=> 2-Polyprenyl-6-methoxy-1,4-benzoquinone + H2O (R08773, EC 1.14.13.-). Catalysed by 2-octaprenyl-6-methoxyphenol hydroxylase: ubiH.
- 2-Polyprenyl-6-methoxy-1,4-benzoquinone <=> 2-Polyprenyl-3-methyl-6-methoxy-1,4-benzoquinone. 2-Polyprenyl-6-methoxy-1,4-benzoquinone + S-Adenosyl-L-methionine <=> 2-Polyprenyl-3-methyl-6-methoxy-1,4-benzoquinone + S-Adenosyl-L-homocysteine (R08774). Catalysed by demethylmenaquinone methyltransferase / 2-methoxy-6-polyprenyl-1,4-benzoquinol methylase: ubiE.
- 2-Polyprenyl-3-methyl-6-methoxy-1,4-benzoquinone <=> 2-Polyprenyl-3-methyl-5-hydroxy-6-methoxy-1,4-benzoquinone. 2-Polyprenyl-3-methyl-6-methoxy-1,4-benzoquinone + Reduced acceptor + Oxygen <=> 2-Polyprenyl-3-methyl-5-hydroxy-6-methoxy-1,4-benzoquinone + Acceptor + H2O (R08775, EC 1.14.13.-). Catalysed by 3-demethoxyubiquinol 3-hydroxylase: coq7.
- D-Fructose 1,6-bisphosphate <=> Glycerone phosphate + D-Glyceraldehyde 3-phosphate (R01068, EC 4.1.2.13). Catalysed by fructose-bisphosphate aldolase, class II: fba (PtoMrB4_04250).
- D-Glyceraldehyde 3-phosphate <=> Glycerone phosphate (R01015, EC 5.3.1.1). Catalysed by triosephosphate isomerase (TIM): tpiA (PtoMrB4_48630).
- D-Glyceraldehyde 3-phosphate <=> 3-Phospho-D-glyceroyl phosphate. D-Glyceraldehyde 3-phosphate + Orthophosphate + NAD+ <=> 3-Phospho-D-glyceroyl phosphate + NADH + H+ (R01061, EC 1.2.1.12). Catalysed by glyceraldehyde 3-phosphate dehydrogenase (phosphorylating): gapA (PtoMrB4_14690), PtoMrB4_17420.
- D-Glyceraldehyde 3-phosphate + D-Fructose 6-phosphate <=> D-Erythrose 4-phosphate + D-Xylulose 5-phosphate. D-Fructose 6-phosphate + D-Glyceraldehyde 3-phosphate <=> D-Erythrose 4-phosphate + D-Xylulose 5-phosphate (R01067, EC 2.2.1.1). Catalysed by transketolase: tktA (PtoMrB4_04200).
- D-Glyceraldehyde 3-phosphate + Sedoheptulose 7-phosphate <=> D-Xylulose 5-phosphate + D-Ribose 5-phosphate. Sedoheptulose 7-phosphate + D-Glyceraldehyde 3-phosphate <=> D-Ribose 5-phosphate + D-Xylulose 5-phosphate (R01641, EC 2.2.1.1). Catalysed by transketolase: tktA.
- D-Ribose 5-phosphate <=> 5-Phospho-alpha-D-ribose 1-diphosphate. ATP + D-Ribose 5-phosphate <=> AMP + 5-Phospho-alpha-D-ribose 1-diphosphate (R01049, EC 2.7.6.1). Catalysed by ribose-phosphate pyrophosphokinase: prs (PtoMrB4_47640).
- D-Ribose 5-phosphate <=> D-Ribulose 5-phosphate (R01056, EC 5.3.1.6). Catalysed by ribose 5-phosphate isomerase A: rpiA (PtoMrB4_03160).
- D-Glyceraldehyde 3-phosphate + Sedoheptulose 7-phosphate <=> D-Erythrose 4-phosphate + D-Fructose 6-phosphate. Sedoheptulose 7-phosphate + D-Glyceraldehyde 3-phosphate <=> D-Erythrose 4-phosphate + D-Fructose 6-phosphate (R08575, EC 2.2.1.2). Catalysed by transaldolase: tal (PtoMrB4_21300).
- D-Fructose 6-phosphate <=> D-Fructose 1,6-bisphosphate. D-Fructose 1,6-bisphosphate + H2O <=> D-Fructose 6-phosphate + Orthophosphate (R00762, EC 3.1.3.11). Catalysed by fructose-1,6-bisphosphatase I: fbp (PtoMrB4_52580).
- 2-Oxoadipate <=> Glutaryl-CoA. 2-Oxoadipate + CoA + NAD+ <=> Glutaryl-CoA + CO2 + NADH + H+ (R01933, EC 1.2.1.-). Catalysed by dihydrolipoyl dehydrogenase: lpdG; 2-oxoglutarate dehydrogenase E2 component (dihydrolipoamide succinyltransferase): sucB.
- Glutaryl-CoA <=> Crotonoyl-CoA. Glutaryl-CoA + Electron-transferring flavoprotein <=> Crotonoyl-CoA + Reduced electron-transferring flavoprotein + CO2 (R02488, EC 1.3.8.6). Catalysed by glutaryl-CoA dehydrogenase: gcdH (PtoMrB4_54620).
- Indole <=> L-Tryptophan. L-Serine + Indole <=> L-Tryptophan + H2O (R00674, EC 4.2.1.20). Catalysed by tryptophan synthase alpha chain: trpA; tryptophan synthase beta chain: trpB.
- S-Adenosyl-L-methionine <=> S-Adenosylmethioninamine. S-Adenosyl-L-methionine + H+ <=> S-Adenosylmethioninamine + CO2 (R00178, EC 4.1.1.50). Catalysed by S-adenosylmethionine decarboxylase: speD (PtoMrB4_06290).
- Urea <=> Urea-1-carboxylate. ATP + Urea + HCO3- <=> ADP + Orthophosphate + Urea-1-carboxylate (R00774, EC 6.3.4.6). Catalysed by urea/guanidine carboxylase: PtoMrB4_22130.
- Urea-1-carboxylate <=> CO2. Urea-1-carboxylate + H2O <=> 2 CO2 + 2 Ammonia (R00005, EC 3.5.1.54). Catalysed by allophanate hydrolase: PtoMrB4_22290.
- L-Arginine <=> L-Citrulline. L-Arginine + H2O <=> L-Citrulline + Ammonia (R00552, EC 3.5.3.6). Catalysed by arginine deiminase: arcA (PtoMrB4_53270).
- L-Arginine <=> Agmatine. L-Arginine <=> Agmatine + CO2 (R00566, EC 4.1.1.19). Catalysed by arginine decarboxylase: ldcA (PtoMrB4_36830); arginine decarboxylase: speA_1 (PtoMrB4_07620).
- Agmatine <=> Putrescine. Agmatine + H2O <=> Putrescine + Urea (R01157, EC 3.5.3.11). Catalysed by agmatinase: speB (PtoMrB4_05780).
- Agmatine <=> N-Carbamoylputrescine. Agmatine + H2O <=> N-Carbamoylputrescine + Ammonia (R01416, EC 3.5.3.12). Catalysed by agmatine deiminase: PtoMrB4_29500, PtoMrB4_29530, aguA_1 (PtoMrB4_43940), aguA_2 (PtoMrB4_53760).
- Prephenate <=> 3-(4-Hydroxyphenyl)pyruvate. Prephenate + NAD+ <=> 3-(4-Hydroxyphenyl)pyruvate + CO2 + NADH + H+ (R01728, EC 1.3.1.12). Catalysed by cyclohexadieny/prephenate dehydrogenase / 3-phosphoshikimate 1-carboxyvinyltransferase: aroA.
- Isocitrate <=> Oxalosuccinate. Isocitrate + NADP+ <=> Oxalosuccinate + NADPH + H+ (R01899, EC 1.1.1.42). Catalysed by isocitrate dehydrogenase: idh (PtoMrB4_22810), icd (PtoMrB4_22820).
- Oxalosuccinate <=> 2-Oxoglutarate. Oxalosuccinate <=> 2-Oxoglutarate + CO2 (R00268, EC 1.1.1.42). Catalysed by isocitrate dehydrogenase: idh, icd.
- (S)-Malate <=> Oxaloacetate. (S)-Malate + Quinone <=> Oxaloacetate + Hydroquinone (R00361, EC 1.1.5.4). Catalysed by malate dehydrogenase (quinone): mqo1 (PtoMrB4_22270), mqo2 (PtoMrB4_47320).
- (S)-Malate <=> Fumarate. (S)-Malate <=> Fumarate + H2O (R01082, EC 4.2.1.2). Catalysed by fumarate hydratase, class I: PtoMrB4_13300; fumarate hydratase, class II: fumC1 (PtoMrB4_11880), fumC2 (PtoMrB4_24530).
- D-Glucose 1-phosphate <=> alpha-D-Glucose 6-phosphate (R00959, EC 5.4.2.2). Catalysed by phosphomannomutase / phosphoglucomutase: PtoMrB4_01620.
- alpha-D-Glucose 6-phosphate <=> beta-D-Glucose 6-phosphate (R02739, EC 5.1.3.15, 5.3.1.9). Catalysed by glucose-6-phosphate 1-epimerase: PtoMrB4_55340; glucose-6-phosphate isomerase: pgi (PtoMrB4_48410).
- beta-D-Glucose 6-phosphate <=> D-Glucono-1,5-lactone 6-phosphate. beta-D-Glucose 6-phosphate + NADP+ <=> D-Glucono-1,5-lactone 6-phosphate + NADPH + H+ (R02736, EC 1.1.1.363, 1.1.1.49). Catalysed by glucose-6-phosphate 1-dehydrogenase: zwf_1 (PtoMrB4_24240), zwf_2 (PtoMrB4_54840).
- D-Glucono-1,5-lactone 6-phosphate <=> 6-Phospho-D-gluconate. D-Glucono-1,5-lactone 6-phosphate + H2O <=> 6-Phospho-D-gluconate (R02035, EC 3.1.1.31). Catalysed by 6-phosphogluconolactonase: pgl (PtoMrB4_24250).
- beta-D-Glucose 6-phosphate <=> D-Glucono-1,5-lactone 6-phosphate. beta-D-Glucose 6-phosphate + NAD+ <=> D-Glucono-1,5-lactone 6-phosphate + NADH + H+ (R10907, EC 1.1.1.363). Catalysed by glucose-6-phosphate 1-dehydrogenase: zwf_1, zwf_2.
- alpha-D-Glucose 6-phosphate <=> beta-D-Fructose 6-phosphate (R02740, EC 5.3.1.9). Catalysed by glucose-6-phosphate isomerase: pgi.
- alpha-D-Glucose 6-phosphate <=> D-Fructose 6-phosphate (R13199, EC 5.3.1.9). Catalysed by glucose-6-phosphate isomerase: pgi.
- D-Glucose 1-phosphate <=> D-Glucose 6-phosphate (R08639, EC 5.4.2.2). Catalysed by phosphomannomutase / phosphoglucomutase: PtoMrB4_01620.
- D-Glucose 6-phosphate <=> D-Glucose. ATP + D-Glucose <=> ADP + D-Glucose 6-phosphate (R00299, EC 2.7.1.2). Catalysed by glucokinase: glk (PtoMrB4_23920).
- D-Glucose <=> D-Glucono-1,5-lactone. D-Glucose + Ubiquinone <=> D-Glucono-1,5-lactone + Ubiquinol (R06620, EC 1.1.5.2). Catalysed by quinoprotein glucose dehydrogenase: PtoMrB4_24040.
- D-Glucose 6-phosphate <=> D-Fructose 6-phosphate (R00771, EC 5.3.1.9). Catalysed by glucose-6-phosphate isomerase: pgi.
- 1D-myo-Inositol 3-phosphate <=> myo-Inositol. 1D-myo-Inositol 3-phosphate + H2O <=> myo-Inositol + Orthophosphate (R01187, EC 3.1.3.25). Catalysed by myo-inositol-1(or 4)-monophosphatase: suhB (PtoMrB4_45590).
- Starch <=> D-Glucose 1-phosphate. Starch + Orthophosphate <=> Amylose + D-Glucose 1-phosphate (R02111, EC 2.4.1.1). Catalysed by glycogen phosphorylase: glgP (PtoMrB4_31690); 4-alpha-glucanotransferase: PtoMrB4_29030.
- L-Homoserine <=> O-Succinyl-L-homoserine. Succinyl-CoA + L-Homoserine <=> CoA + O-Succinyl-L-homoserine (R01777, EC 2.3.1.46). Catalysed by homoserine O-acetyltransferase/O-succinyltransferase: metX (PtoMrB4_03740).
- O-Succinyl-L-homoserine <=> Succinate + L-Cystathionine. O-Succinyl-L-homoserine + L-Cysteine <=> L-Cystathionine + Succinate (R03260, EC 2.5.1.48). Catalysed by cystathionine gamma-synthase: PtoMrB4_25520, mdeA (PtoMrB4_53900).
- Succinate <=> Succinyl-CoA. ATP + Succinate + CoA <=> ADP + Orthophosphate + Succinyl-CoA (R00405, EC 6.2.1.5). Catalysed by succinyl-CoA synthetase alpha subunit: sucD (PtoMrB4_35350); succinyl-CoA synthetase beta subunit: sucC (PtoMrB4_35360).
- Succinate <=> Fumarate. Quinone + Succinate <=> Hydroquinone + Fumarate (R02164, EC 1.3.5.1). Catalysed by succinate dehydrogenase flavoprotein subunit: sdhA (PtoMrB4_35410); succinate dehydrogenase iron-sulfur subunit: sdhB (PtoMrB4_35400); succinate dehydrogenase cytochrome b subunit: sdhC (PtoMrB4_35430); succinate dehydrogenase membrane anchor subunit: sdhD (PtoMrB4_35420).
- Succinate <=> Succinyl-CoA. Succinyl-CoA + Acetate <=> Acetyl-CoA + Succinate (R10343, EC 2.8.3.18). Catalysed by succinyl-CoA:acetate CoA-transferase: PtoMrB4_55100.
- L-Threonine <=> Glycine. L-Threonine <=> Glycine + Acetaldehyde (R00751, EC 4.1.2.48). Catalysed by threonine aldolase: ltaE (PtoMrB4_04780), PtoMrB4_40010.
- L-Threonine <=> 2-Oxobutanoate. L-Threonine <=> 2-Oxobutanoate + Ammonia (R00996, EC 4.3.1.19). Catalysed by threonine dehydratase: ilvA1_1, ilvA1_2; L-serine/L-threonine ammonia-lyase: PtoMrB4_31540.
- beta-Citronellol <=> (R)-(+)-Citronellal. beta-Citronellol + NAD+ <=> (R)-(+)-Citronellal + NADH + H+ (R10125, EC 1.1.1.-). Catalysed by citronellol/citronellal dehydrogenase: atuB (PtoMrB4_17810); citronellol/citronellal dehydrogenase: atuG (PtoMrB4_17760).
- Penicillin <=> 6-Aminopenicillanate. Penicillin + H2O <=> Carboxylate + 6-Aminopenicillanate (R02170, EC 3.5.1.11). Catalysed by penicillin G amidase: PtoMrB4_02870.
- Fe-coproporphyrin III <=> Coproporphyrin III. Fe-coproporphyrin III + 2 H+ <=> Coproporphyrin III + Fe2+ (R11329, EC 4.99.1.9). Catalysed by protoporphyrin/coproporphyrin ferrochelatase: hemH.
- Aminofructose 6-phosphate <=> Iminoerythrose 4-phosphate. Aminofructose 6-phosphate + D-Ribose 5-phosphate <=> Iminoerythrose 4-phosphate + Sedoheptulose 7-phosphate (R06590, EC 2.2.1.1). Catalysed by transketolase: tktA.
- AMP <=> ADP. ATP + AMP <=> 2 ADP (R00127, EC 2.7.4.3). Catalysed by adenylate kinase: adk (PtoMrB4_13850), PtoMrB4_47790.
- IMP <=> 1-(5'-Phosphoribosyl)-5-formamido-4-imidazolecarboxamide. IMP + H2O <=> 1-(5'-Phosphoribosyl)-5-formamido-4-imidazolecarboxamide (R01127, EC 3.5.4.10). Catalysed by phosphoribosylaminoimidazolecarboxamide formyltransferase / IMP cyclohydrolase: purH (PtoMrB4_07470).
- IMP <=> Xanthosine 5'-phosphate. IMP + NAD+ + H2O <=> Xanthosine 5'-phosphate + NADH + H+ (R01130, EC 1.1.1.205). Catalysed by IMP dehydrogenase: guaB (PtoMrB4_45270).
- Xanthosine 5'-phosphate <=> Xanthine. Xanthosine 5'-phosphate + Diphosphate <=> Xanthine + 5-Phospho-alpha-D-ribose 1-diphosphate (R02142, EC 2.4.2.22, 2.4.2.8). Catalysed by hypoxanthine phosphoribosyltransferase: PtoMrB4_47380; xanthine phosphoribosyltransferase: xpt (PtoMrB4_01800).
- Xanthosine 5'-phosphate <=> Xanthosine. Xanthosine 5'-phosphate + H2O <=> Xanthosine + Orthophosphate (R02719, EC 3.1.3.5). Catalysed by 5'-nucleotidase: PtoMrB4_18460; 5'/3'-nucleotidase: surE (PtoMrB4_43330).
- Xanthosine <=> Xanthine. Xanthosine + Orthophosphate <=> Xanthine + alpha-D-Ribose 1-phosphate (R02297, EC 2.4.2.1). Catalysed by purine-nucleoside phosphorylase: deoD2 (PtoMrB4_48210); purine/pyrimidine-nucleoside phosphorylase: PtoMrB4_35500.
- L-Asparagine <=> L-Aspartate. L-Asparagine + H2O <=> L-Aspartate + Ammonia (R00485, EC 3.5.1.1). Catalysed by L-asparaginase: ansA (PtoMrB4_55090).
- Sulfate <=> Adenylyl sulfate. ATP + Sulfate <=> Diphosphate + Adenylyl sulfate (R00529, EC 2.7.7.4). Catalysed by bifunctional enzyme CysN/CysC: cysNC (PtoMrB4_12150); sulfate adenylyltransferase subunit 2: cysD (PtoMrB4_12140); sulfate adenylyltransferase: PtoMrB4_15750.
- L-Asparagine <=> L-Aspartate. ATP + L-Aspartate + L-Glutamine + H2O <=> AMP + Diphosphate + L-Asparagine + L-Glutamate (R00578, EC 6.3.5.4). Catalysed by asparagine synthase (glutamine-hydrolysing): PtoMrB4_24420.
- N-Acetylornithine <=> L-Ornithine. N-Acetylornithine + H2O <=> Acetate + L-Ornithine (R00669, EC 3.5.1.16). Catalysed by acetylornithine deacetylase: argE (PtoMrB4_34040), PtoMrB4_49340, PtoMrB4_53650.
- Ethanol <=> Acetaldehyde. Ethanol + NADP+ <=> Acetaldehyde + NADPH + H+ (R00746, EC 1.1.1.2). Catalysed by alcohol dehydrogenase (NADP+): yahK (PtoMrB4_25800).
- Ethanol <=> Acetaldehyde. Ethanol + NAD+ <=> Acetaldehyde + NADH + H+ (R00754, EC 1.1.1.1). Catalysed by S-(hydroxymethyl)glutathione dehydrogenase / alcohol dehydrogenase: adhC (PtoMrB4_43370); alcohol dehydrogenase, propanol-preferring: adhA (PtoMrB4_54980).
- 5-Phosphoribosylamine <=> 5-Phospho-alpha-D-ribose 1-diphosphate. 5-Phosphoribosylamine + Diphosphate + L-Glutamate <=> L-Glutamine + 5-Phospho-alpha-D-ribose 1-diphosphate + H2O (R01072, EC 2.4.2.14). Catalysed by amidophosphoribosyltransferase: purF (PtoMrB4_38130).
- L-Leucine <=> 4-Methyl-2-oxopentanoate. L-Leucine + H2O + NAD+ <=> 4-Methyl-2-oxopentanoate + Ammonia + NADH + H+ (R01088, EC 1.4.1.9). Catalysed by leucine dehydrogenase: ldh_1, ldh_2.
- L-Leucine <=> 4-Methyl-2-oxopentanoate. L-Leucine + 2-Oxoglutarate <=> 4-Methyl-2-oxopentanoate + L-Glutamate (R01090, EC 2.6.1.42). Catalysed by branched-chain amino acid aminotransferase: ilvE.
- Butanoyl-CoA <=> Crotonoyl-CoA. Butanoyl-CoA + NAD+ <=> Crotonoyl-CoA + NADH + H+ (R01171, EC 1.3.1.44). Catalysed by enoyl-[acyl-carrier protein] reductase / trans-2-enoyl-CoA reductase (NAD+): fabV (PtoMrB4_10190).
- Butanoyl-CoA <=> Crotonoyl-CoA. Butanoyl-CoA + FAD <=> FADH2 + Crotonoyl-CoA (R01175, EC 1.3.8.1, 1.3.8.7). Catalysed by butyryl-CoA dehydrogenase: PtoMrB4_27220; acyl-CoA dehydrogenase: PtoMrB4_20080, PtoMrB4_32080, PtoMrB4_51030, PtoMrB4_51240.
- beta-D-Glucose <=> beta-D-Glucose 6-phosphate. ATP + beta-D-Glucose <=> ADP + beta-D-Glucose 6-phosphate (R01600, EC 2.7.1.2). Catalysed by glucokinase: glk.
- Apo-[acyl-carrier protein] <=> Acyl-carrier protein. CoA + Apo-[acyl-carrier protein] <=> Adenosine 3',5'-bisphosphate + Acyl-carrier protein (R01625, EC 2.7.8.7). Catalysed by enterobactin synthetase component D / holo-[acyl-carrier protein] synthase: PtoMrB4_15830.
- alpha-D-Glucose <=> alpha-D-Glucose 6-phosphate. ATP + alpha-D-Glucose <=> ADP + alpha-D-Glucose 6-phosphate (R01786, EC 2.7.1.2). Catalysed by glucokinase: glk.
- (S)-3-Hydroxybutanoyl-CoA <=> Acetoacetyl-CoA. (S)-3-Hydroxybutanoyl-CoA + NAD+ <=> Acetoacetyl-CoA + NADH + H+ (R01975, EC 1.1.1.35). Catalysed by 3-hydroxyacyl-CoA dehydrogenase / enoyl-CoA hydratase / 3-hydroxybutyryl-CoA epimerase: PtoMrB4_20700; 3-hydroxyacyl-CoA dehydrogenase / enoyl-CoA hydratase / 3-hydroxybutyryl-CoA epimerase / enoyl-CoA isomerase: fadB (PtoMrB4_17260).
- N-Acetylornithine <=> N-Acetyl-L-glutamate 5-semialdehyde. N-Acetylornithine + 2-Oxoglutarate <=> N-Acetyl-L-glutamate 5-semialdehyde + L-Glutamate (R02283, EC 2.6.1.11). Catalysed by acetylornithine/N-succinyldiaminopimelate aminotransferase: PtoMrB4_05590.
- Long-chain acyl-CoA <=> Long-chain alcohol. Long-chain acyl-CoA + 2 NADPH + 2 H+ <=> Long-chain alcohol + 2 NADP+ + CoA (R10104, EC 1.2.1.84). Catalysed by alcohol-forming fatty acyl-CoA reductase: PtoMrB4_28080.
- (R,R)-Butane-2,3-diol <=> (R)-Acetoin. (R,R)-Butane-2,3-diol + NAD+ <=> (R)-Acetoin + NADH + H+ (R02946, EC 1.1.1.4). Catalysed by (R,R)-butanediol dehydrogenase / meso-butanediol dehydrogenase / diacetyl reductase: PtoMrB4_34310; meso-butanediol dehydrogenase / (S,S)-butanediol dehydrogenase / diacetyl reductase: PtoMrB4_34360.
- (S)-3-Hydroxybutanoyl-CoA <=> Crotonoyl-CoA. (S)-3-Hydroxybutanoyl-CoA <=> Crotonoyl-CoA + H2O (R03026, EC 4.2.1.17). Catalysed by enoyl-CoA hydratase: paaF (PtoMrB4_25190), PtoMrB4_44000; 3-hydroxyacyl-CoA dehydrogenase / enoyl-CoA hydratase / 3-hydroxybutyryl-CoA epimerase: PtoMrB4_20700; 3-hydroxyacyl-CoA dehydrogenase / enoyl-CoA hydratase / 3-hydroxybutyryl-CoA epimerase / enoyl-CoA isomerase: fadB.
- (S)-2-Methylbutanoyl-CoA <=> 2-Methylbut-2-enoyl-CoA. (S)-2-Methylbutanoyl-CoA + Acceptor <=> 2-Methylbut-2-enoyl-CoA + Reduced acceptor (R03172, EC 1.3.8.1, 1.3.8.7). Catalysed by butyryl-CoA dehydrogenase: PtoMrB4_27220; acyl-CoA dehydrogenase: PtoMrB4_20080, PtoMrB4_32080, PtoMrB4_51030, PtoMrB4_51240.
- Links (S)-2-Methylbutanoyl-CoA and CoA. (S)-2-Methylbutanoyl-CoA + Enzyme N6-(dihydrolipoyl)lysine <=> CoA + [Dihydrolipoyllysine-residue (2-methylpropanoyl)transferase] S-(2-methylbutanoyl)dihydrolipoyllysine (R03174, EC 2.3.1.168). Catalysed by 2-oxoisovalerate dehydrogenase E2 component (dihydrolipoyl transacylase): PtoMrB4_46550.
- (S,S)-Butane-2,3-diol <=> (S)-Acetoin. (S,S)-Butane-2,3-diol + NAD+ <=> (S)-Acetoin + NADH + H+ (R03707, EC 1.1.1.76). Catalysed by meso-butanediol dehydrogenase / (S,S)-butanediol dehydrogenase / diacetyl reductase: PtoMrB4_34360; meso-butanediol dehydrogenase / (S,S)-butanediol dehydrogenase / diacetyl reductase: PtoMrB4_39550.
- 5-Phosphoribosylamine <=> 5'-Phosphoribosylglycinamide. ATP + 5-Phosphoribosylamine + Glycine <=> ADP + Orthophosphate + 5'-Phosphoribosylglycinamide (R04144, EC 6.3.4.13). Catalysed by phosphoribosylamine---glycine ligase: purD (PtoMrB4_07460).
- 5'-Phosphoribosylglycinamide <=> 5'-Phosphoribosyl-N-formylglycinamide. 10-Formyltetrahydrofolate + 5'-Phosphoribosylglycinamide <=> Tetrahydrofolate + 5'-Phosphoribosyl-N-formylglycinamide (R04325, EC 2.1.2.2). Catalysed by phosphoribosylglycinamide formyltransferase 1: purN (PtoMrB4_42830).
- 5'-Phosphoribosyl-N-formylglycinamide <=> 2-(Formamido)-N1-(5'-phosphoribosyl)acetamidine. ATP + 5'-Phosphoribosyl-N-formylglycinamide + L-Glutamine + H2O <=> ADP + Orthophosphate + 2-(Formamido)-N1-(5'-phosphoribosyl)acetamidine + L-Glutamate (R04463, EC 6.3.5.3). Catalysed by phosphoribosylformylglycinamidine synthase: purL (PtoMrB4_45190).
- 2-(Formamido)-N1-(5'-phosphoribosyl)acetamidine <=> Aminoimidazole ribotide. ATP + 2-(Formamido)-N1-(5'-phosphoribosyl)acetamidine <=> ADP + Orthophosphate + Aminoimidazole ribotide (R04208, EC 6.3.3.1). Catalysed by phosphoribosylformylglycinamidine cyclo-ligase: purM (PtoMrB4_42820).
- Aminoimidazole ribotide <=> 5-Carboxyamino-1-(5-phospho-D-ribosyl)imidazole. ATP + Aminoimidazole ribotide + HCO3- <=> ADP + Orthophosphate + 5-Carboxyamino-1-(5-phospho-D-ribosyl)imidazole (R07404, EC 6.3.4.18). Catalysed by 5-(carboxyamino)imidazole ribonucleotide synthase: purK (PtoMrB4_54960).
- 5-Carboxyamino-1-(5-phospho-D-ribosyl)imidazole <=> 1-(5-Phospho-D-ribosyl)-5-amino-4-imidazolecarboxylate (R07405, EC 5.4.99.18). Catalysed by 5-(carboxyamino)imidazole ribonucleotide mutase: purE (PtoMrB4_54970).
- 1-(5-Phospho-D-ribosyl)-5-amino-4-imidazolecarboxylate <=> 1-(5'-Phosphoribosyl)-5-amino-4-(N-succinocarboxamide)-imidazole. ATP + 1-(5-Phospho-D-ribosyl)-5-amino-4-imidazolecarboxylate + L-Aspartate <=> ADP + Orthophosphate + 1-(5'-Phosphoribosyl)-5-amino-4-(N-succinocarboxamide)-imidazole (R04591, EC 6.3.2.6). Catalysed by phosphoribosylaminoimidazole-succinocarboxamide synthase: purC (PtoMrB4_42370).
- 1-(5'-Phosphoribosyl)-5-amino-4-(N-succinocarboxamide)-imidazole <=> 1-(5'-Phosphoribosyl)-5-amino-4-imidazolecarboxamide. 1-(5'-Phosphoribosyl)-5-amino-4-(N-succinocarboxamide)-imidazole <=> Fumarate + 1-(5'-Phosphoribosyl)-5-amino-4-imidazolecarboxamide (R04559, EC 4.3.2.2). Catalysed by adenylosuccinate lyase: purB (PtoMrB4_22770).
- 1-(5'-Phosphoribosyl)-5-amino-4-imidazolecarboxamide <=> 1-(5'-Phosphoribosyl)-5-formamido-4-imidazolecarboxamide. 10-Formyltetrahydrofolate + 1-(5'-Phosphoribosyl)-5-amino-4-imidazolecarboxamide <=> Tetrahydrofolate + 1-(5'-Phosphoribosyl)-5-formamido-4-imidazolecarboxamide (R04560, EC 2.1.2.3). Catalysed by phosphoribosylaminoimidazolecarboxamide formyltransferase / IMP cyclohydrolase: purH.
- 5'-Phosphoribosylglycinamide <=> 5'-Phosphoribosyl-N-formylglycinamide. Formate + ATP + 5'-Phosphoribosylglycinamide <=> ADP + Orthophosphate + 5'-Phosphoribosyl-N-formylglycinamide (R06974, EC 6.3.1.21). Catalysed by phosphoribosylglycinamide formyltransferase 2: purT (PtoMrB4_45120).
- (2S,3S)-3-Hydroxy-2-methylbutanoyl-CoA <=> 2-Methylacetoacetyl-CoA. (2S,3S)-3-Hydroxy-2-methylbutanoyl-CoA + NAD+ <=> 2-Methylacetoacetyl-CoA + NADH + H+ (R04203, EC 1.1.1.35). Catalysed by 3-hydroxyacyl-CoA dehydrogenase / enoyl-CoA hydratase / 3-hydroxybutyryl-CoA epimerase: PtoMrB4_20700; 3-hydroxyacyl-CoA dehydrogenase / enoyl-CoA hydratase / 3-hydroxybutyryl-CoA epimerase / enoyl-CoA isomerase: fadB.
- (2S,3S)-3-Hydroxy-2-methylbutanoyl-CoA <=> 2-Methylbut-2-enoyl-CoA. (2S,3S)-3-Hydroxy-2-methylbutanoyl-CoA <=> 2-Methylbut-2-enoyl-CoA + H2O (R04204, EC 4.2.1.17). Catalysed by enoyl-CoA hydratase: paaF, PtoMrB4_44000; 3-hydroxyacyl-CoA dehydrogenase / enoyl-CoA hydratase / 3-hydroxybutyryl-CoA epimerase: PtoMrB4_20700; 3-hydroxyacyl-CoA dehydrogenase / enoyl-CoA hydratase / 3-hydroxybutyryl-CoA epimerase / enoyl-CoA isomerase: fadB.
- 2-Octaprenyl-6-methoxy-1,4-benzoquinone <=> 2-Octaprenyl-3-methyl-6-methoxy-1,4-benzoquinone. 2-Octaprenyl-6-methoxy-1,4-benzoquinone + S-Adenosyl-L-methionine <=> 2-Octaprenyl-3-methyl-6-methoxy-1,4-benzoquinone + S-Adenosyl-L-homocysteine (R04990). Catalysed by demethylmenaquinone methyltransferase / 2-methoxy-6-polyprenyl-1,4-benzoquinol methylase: ubiE.
- Ethanol <=> Acetaldehyde. Ethanol + 2 Ferricytochrome c <=> 2 Ferrocytochrome c + Acetaldehyde + 2 H+ (R05198, EC 1.1.2.8). Catalysed by alcohol dehydrogenase (cytochrome c): exaA (PtoMrB4_16670).
- 2-Octaprenyl-3-methyl-5-hydroxy-6-methoxy-1,4-benzoquinone <=> Ubiquinone-8. 2-Octaprenyl-3-methyl-5-hydroxy-6-methoxy-1,4-benzoquinone + S-Adenosyl-L-methionine <=> Ubiquinone-8 + S-Adenosyl-L-homocysteine (R05614, EC 2.1.1.64). Catalysed by 2-polyprenyl-6-hydroxyphenyl methylase / 3-demethylubiquinone-9 3-methyltransferase: ubiG.
- dTDP-6-deoxy-beta-L-talose <=> dTDP-L-rhamnose (R10279, EC 5.1.3.25). Catalysed by dTDP-L-rhamnose 4-epimerase: PtoMrB4_38540.
- meso-2,3-Butanediol <=> (S)-Acetoin. meso-2,3-Butanediol + NAD+ <=> (S)-Acetoin + NADH + H+ (R10504, EC 1.1.1.-). Catalysed by (R,R)-butanediol dehydrogenase / meso-butanediol dehydrogenase / diacetyl reductase: PtoMrB4_34310.
- meso-2,3-Butanediol <=> (R)-Acetoin. meso-2,3-Butanediol + NAD+ <=> (R)-Acetoin + NADH + H+ (R10505, EC 1.1.1.-). Catalysed by meso-butanediol dehydrogenase / (S,S)-butanediol dehydrogenase / diacetyl reductase: PtoMrB4_34360; meso-butanediol dehydrogenase / (S,S)-butanediol dehydrogenase / diacetyl reductase: PtoMrB4_39550.
- Tabtoxinine-beta-lactam <=> N1-Acetyl-tabtoxinine-beta-lactam. Acetyl-CoA + Tabtoxinine-beta-lactam <=> CoA + N1-Acetyl-tabtoxinine-beta-lactam (R10893, EC 2.3.1.-). Catalysed by acetyltransferase: PtoMrB4_07350.
- UDP-glucose <=> D-Glucose 1-phosphate. UTP + D-Glucose 1-phosphate <=> Diphosphate + UDP-glucose (R00289, EC 2.7.7.9). Catalysed by UTP--glucose-1-phosphate uridylyltransferase: galU (PtoMrB4_23840).
- (S)-3-Methyl-2-oxopentanoic acid + Enzyme N6-(lipoyl)lysine <=> [Dihydrolipoyllysine-residue (2-methylpropanoyl)transferase] S-(2-methylbutanoyl)dihydrolipoyllysine + CO2 (R04225, EC 1.2.4.4). Catalysed by 2-oxoisovalerate dehydrogenase E1 component subunit alpha: PtoMrB4_46570; 2-oxoisovalerate dehydrogenase E1 component subunit beta: PtoMrB4_46560.
- Enzyme N6-(dihydrolipoyl)lysine + NAD+ <=> Enzyme N6-(lipoyl)lysine + NADH + H+ (R07618, EC 1.8.1.4). Catalysed by dihydrolipoyl dehydrogenase: lpdG.

[Other genes on the map]
- glpE (PtoMrB4_06030): thiosulfate sulfurtransferase GlpE [K02439; EC 2.8.1.1]
- plsX (PtoMrB4_40490): phosphate acyltransferase [K03621; EC 2.3.1.274]
- pvdA (PtoMrB4_31390): L-ornithine N(5)-monooxygenase [K10531; EC 1.14.13.195, 1.14.13.196]
- PtoMrB4_29520: N-carbamoylputrescine amidase [K12251; EC 3.5.1.53]
- aguB (PtoMrB4_53750): N-carbamoylputrescine amidohydrolase [K12251; EC 3.5.1.53]

[Modules complete in this genome]
- Valine/isoleucine biosynthesis, pyruvate => valine / 2-oxobutanoate => isoleucine (M00019)
- Cysteine biosynthesis, serine => cysteine (M00021)
- Shikimate pathway, phosphoenolpyruvate + erythrose-4P => chorismate (M00022)
- Tryptophan biosynthesis, chorismate => tryptophan (M00023)
- Phenylalanine biosynthesis, chorismate => phenylpyruvate => phenylalanine (M00024)
- Riboflavin biosynthesis, plants and bacteria, GTP => riboflavin/FMN/FAD (M00125)
- Histidine biosynthesis, PRPP => histidine (M00026)
- Tyrosine biosynthesis, chorismate => arogenate => tyrosine (M00040)
- Ubiquinone biosynthesis, prokaryotes, chorismate (+ polyprenyl-PP) => ubiquinol (M00117)
- Pantothenate biosynthesis, valine/L-aspartate => pantothenate (M00119)
- Threonine biosynthesis, aspartate => homoserine => threonine (M00018)
- Heme biosynthesis, plants and bacteria, glutamate => heme (M00121)
- Leucine biosynthesis, 2-oxoisovalerate => 2-oxoisocaproate (M00432)
- Siroheme biosynthesis, glutamyl-tRNA => siroheme (M00846)
- dTDP-L-Rha biosynthesis, Glc-1P => dTDP-L-Rha (M00793)
